Amino sugar and nucleotide sugar metabolism in Lacticaseibacillus paracasei subsp. paracasei
Subsystem of Lactobacillus paracasei subsp. paracasei CNCM I-4649 (Tjmoutinho/Lactobacillus), a genome-scale metabolic model of Lacticaseibacillus paracasei subsp. paracasei. It holds 11 reactions and 14 genes.
The model file names no subsystems; reactions are grouped by the subsystem or pathway that their identifiers have in BiGG, VMH, KEGG or MetaCyc, so a group may be only a fragment of its pathway.

reaction | equation | compartment | EC | gene rule | PMID
rxn01505_c: N-Acetyl-D-glucosamine 1-phosphate 1,6-phosphomutase | N-Acetyl-D-glucosamine 6-phosphate <-> N-Acetyl-D-glucosamine1-phosphate | cytosol | 5.4.2.3 | 1256211_._3_._peg_._904 or 1256211_._3_._peg_._905 | -
rxn00293_c: UTP:N-acetyl-alpha-D-glucosamine-1-phosphate uridylyltransferase | UTP + N-Acetyl-D-glucosamine1-phosphate <-> PPi + UDP-N-acetylglucosamine | cytosol | 2.7.7.23 | (1256211_._3_._peg_._1561 and 1256211_._3_._peg_._1561) or 1256211_._3_._peg_._2746 | -
rxn00295_c: UDP-N-acetyl-D-glucosamine 4-epimerase | UDP-N-acetylglucosamine <-> UDP-N-acetyl-D-galactosamine | cytosol | 5.1.3.2, 5.1.3.7 | 1256211_._3_._peg_._206 or 1256211_._3_._peg_._2629 | -
rxn00461_c: Phosphoenolpyruvate:UDP-N-acetyl-D-glucosamine 1-carboxyvinyl-transferase | UDP-N-acetylglucosamine + Phosphoenolpyruvate <-> Phosphate + UDP-N-acetylglucosamine enolpyruvate | cytosol | 2.5.1.7 | 1256211_._3_._peg_._940 | -
rxn02285_c: UDP-N-acetylmuramate:NADP+ oxidoreductase | NADP + UDP-MurNAc <-> NADPH + H+ + UDP-N-acetylglucosamine enolpyruvate | cytosol | 1.1.1.158, 1.3.1.98 | 1256211_._3_._peg_._707 | -
rxn00297_c: UDP-N-acetyl-D-glucosamine 2-epimerase | UDP-N-acetylglucosamine -> UDP-N-acetyl-D-mannosamine | cytosol | 5.1.3.14 | - | -
rxn01484_c: N-Acetyl-D-glucosamine-6-phosphate amidohydrolase | H2O + N-Acetyl-D-glucosamine 6-phosphate <-> Acetate + D-Glucosamine phosphate | cytosol | 3.5.1.25 | 1256211_._3_._peg_._2196 or 1256211_._3_._peg_._706 | -
rxn00552_c: D-glucosamine-6-phosphate aminohydrolase (ketol isomerizing) | H2O + D-Glucosamine phosphate -> NH3 + D-fructose-6-phosphate | cytosol | 3.5.99.6 | 1256211_._3_._peg_._2553 | -
rxn01485_c: D-Glucosamine 1-phosphate 1,6-phosphomutase | D-Glucosamine1-phosphate <-> D-Glucosamine phosphate | cytosol | 5.4.2.10 | 1256211_._3_._peg_._1933 or 1256211_._3_._peg_._2844 | -
rxn03638_c: Acetyl-CoA:D-glucosamine-1-phosphate N-acetyltransferase | Acetyl-CoA + D-Glucosamine1-phosphate -> CoA + H+ + N-Acetyl-D-glucosamine1-phosphate | cytosol | 2.3.1.157 | 1256211_._3_._peg_._1561 and 1256211_._3_._peg_._1561 | -
rxn01455_c: ATP:D-galacturonate 1-phosphotransferase | ATP + D-Galacturonate <-> ADP + H+ + D-Galacturonate 1-phosphate | cytosol | 2.7.1.44 | 1256211_._3_._peg_._2504 | -

Genes: 1256211_._3_._peg_._206, 1256211_._3_._peg_._2629, 1256211_._3_._peg_._904, 1256211_._3_._peg_._905, 1256211_._3_._peg_._2196, 1256211_._3_._peg_._706, 1256211_._3_._peg_._2553, 1256211_._3_._peg_._707, 1256211_._3_._peg_._940, 1256211_._3_._peg_._1561, 1256211_._3_._peg_._2504, 1256211_._3_._peg_._1933, 1256211_._3_._peg_._2844, 1256211_._3_._peg_._2746